Pyruvate metabolism in Acinetobacter lwoffii ERR2221242
Subsystem of AGORA2 Acinetobacter lwoffii ERR2221242, a genome-scale metabolic model of Acinetobacter lwoffii ERR2221242, version 2.01. It holds 16 reactions and 21 genes.

1. aldehyde dehydrogenase (aminoacetaldehyde, nad[c]), EC 1.2.1.3
   Aminoacetaldehyde + H2O + NAD+ <-> Glycine + 2 H+ + NADH  (cytosol)
   Genes: ERR2221242.contigs.RAST.CDS.186 or ERR2221242.contigs.RAST.CDS.3057 or ERR2221242.contigs.RAST.CDS.1848 or ERR2221242.contigs.RAST.CDS.1849

2. acetaldehyde dehydrogenase (acetylating), EC 1.2.1.10
   Acetaldehyde + CoA + NAD+ <-> Acetyl-CoA + H+ + NADH  (cytosol)

3. Acetyl-CoA:carbon-dioxide ligase (ADP-forming), EC 6.4.1.2
   Acetyl-CoA + Carboxybiotin-carboxyl-carrier protein -> Holocarboxylase (biotin covalent bound to Lys residue of apoC) + Malonyl-CoA  (cytosol)
   Genes: ERR2221242.contigs.RAST.CDS.1467 and ERR2221242.contigs.RAST.CDS.1398

4. phosphotransacetylase, EC 2.3.1.8
   Acetyl-CoA + phosphate <-> Acetyl phosphate + CoA  (cytosol)
   Genes: ERR2221242.contigs.RAST.CDS.894

5. acetate kinase, EC 2.7.2.1
   Acetate + ATP <-> Acetyl phosphate + ADP  (cytosol)
   Genes: ERR2221242.contigs.RAST.CDS.895

6. acylphosphatase (2), EC 3.6.1.7
   Acetyl phosphate + H2O -> Acetate + H+ + phosphate  (cytosol)
   Genes: ERR2221242.contigs.RAST.CDS.370

7. 2-Oxogluterate synthase, EC 1.2.4.2, 1.8.1.4, 2.3.1.61
   CO2 + NADH + Succinyl-CoA -> 2-Oxoglutarate + CoA + NAD+  (cytosol)
   Genes: ERR2221242.contigs.RAST.CDS.2168 or ERR2221242.contigs.RAST.CDS.2166 or ERR2221242.contigs.RAST.CDS.2167

8. alcohol dehydrogenase (glycerol), EC 1.1.1.1
   D-Glyceraldehyde + H+ + NADH <-> Glycerol + NAD+  (cytosol)
   Genes: ERR2221242.contigs.RAST.CDS.184 or ERR2221242.contigs.RAST.CDS.2829 or ERR2221242.contigs.RAST.CDS.3178 or ERR2221242.contigs.RAST.CDS.1875

9. L-Lactate dehydrogenase, irreversible
   2 Ferricytochrome c + L-lactate -> 2 Ferrocytochrome C + 2 H+ + Pyruvate  (cytosol)
   Genes: ERR2221242.contigs.RAST.CDS.645

10. D-Lactate Dehydrogenase, EC 1.1.1.28
   D-lactate + NAD+ <-> H+ + NADH + Pyruvate  (cytosol)

11. L-Lactate dehydrogenase (ubiquinone), EC 1.1.2.3
   L-lactate + Ubiquinone-8 -> Pyruvate + Ubiquinol-8  (cytosol)
   Genes: ERR2221242.contigs.RAST.CDS.645

12. L-Lactate dehydrogenase (menaquinone), EC 1.1.2.3
   L-lactate + Menaquinone 8 -> Menaquinol 8 + Pyruvate  (cytosol)
   Genes: ERR2221242.contigs.RAST.CDS.645

13. Malic Enzyme (NADP), EC 1.1.1.40
   L-malate + NADP+ -> CO2 + NADPH + Pyruvate  (cytosol)
   Genes: ERR2221242.contigs.RAST.CDS.3110

14. phosphoenolpyruvate carboxylase, reversible, EC 4.1.1.31
   H+ + Oxaloacetate + phosphate <-> CO2 + H2O + Phosphoenolpyruvate  (cytosol)
   Genes: ERR2221242.contigs.RAST.CDS.2841

15. Hydroxyacylglutathione Hydrolase, EC 3.1.2.6
   H2O + (R)-S-lactoylglutathionate(1-) -> Reduced glutathione + H+ + D-lactate  (cytosol)
   Genes: ERR2221242.contigs.RAST.CDS.1234

16. Lactoylglutathione Lyase, EC 4.4.1.5
   Reduced glutathione + methylglyoxal -> (R)-S-lactoylglutathionate(1-)  (cytosol)
   Genes: ERR2221242.contigs.RAST.CDS.1753

Genes: ERR2221242.contigs.RAST.CDS.186, ERR2221242.contigs.RAST.CDS.3057, ERR2221242.contigs.RAST.CDS.1848, ERR2221242.contigs.RAST.CDS.1849, ERR2221242.contigs.RAST.CDS.1467, ERR2221242.contigs.RAST.CDS.1398, ERR2221242.contigs.RAST.CDS.895, ERR2221242.contigs.RAST.CDS.370, ERR2221242.contigs.RAST.CDS.2168, ERR2221242.contigs.RAST.CDS.2166, ERR2221242.contigs.RAST.CDS.2167, ERR2221242.contigs.RAST.CDS.184, ERR2221242.contigs.RAST.CDS.2829, ERR2221242.contigs.RAST.CDS.3178, ERR2221242.contigs.RAST.CDS.1875, ERR2221242.contigs.RAST.CDS.1234, ERR2221242.contigs.RAST.CDS.1753, ERR2221242.contigs.RAST.CDS.645, ERR2221242.contigs.RAST.CDS.3110, ERR2221242.contigs.RAST.CDS.2841, ERR2221242.contigs.RAST.CDS.894